AGORA2 Streptococcus agalactiae GB00929: Glyoxylate and dicarboxylate metabolism
Organism: Streptococcus agalactiae GB00929
5 reactions and 6 genes.

1. Glycoaldehyde:CO2 ligase (GCALDL), EC 4.1.1.40
   CO2 + glycolaldehyde → H+ + 3-hydroxypyruvate  (cytosol)
   Genes: QOR44_RS02390 or SAG0362_RS117870

2. hydroxypyruvate isomerase (HPYRI), EC 5.3.1.22
   3-hydroxypyruvate ⇌ 2-Hydroxy-3-oxopropanoate  (cytosol)
   Genes: lacA or WP_000686152.1

3. Glyoxylate Oxidase (GLXO1)
   glyoxylate + H2O + NAD+ → 2 H+ + NADH + oxalate(2-)  (cytosol)
   Genes: WP_000323650.1

4. Glycolate dehydrogenase (NAD) (GLYCLTDx), EC 1.1.1.26
   glyoxylate + H+ + NADH → glycolate + NAD+  (cytosol)
   Genes: (SAG0362_RS118535 and SAG0362_RS118535) or SAG0362_RS118535

5. Glycolate Dehydrogenase (NADP) (GLYCLTDy), EC 1.1.1.79
   glyoxylate + H+ + NADPH → glycolate + NADP+  (cytosol)
   Genes: SAG0362_RS118535 and SAG0362_RS118535

Genes: QOR44_RS02390, SAG0362_RS117870, WP_000323650.1, SAG0362_RS118535, lacA, WP_000686152.1